One subsystem of Model Exported from COBRA Toolbox (emilpaulitz/PCM), a genome-scale metabolic model of Arabidopsis thaliana: 6 reactions and 2 genes.

1. Tr_THF
   5,6,7,8-Tetrahydrofolate [cytosol] + THF biosynthesis ex-/import constraint [chloroplast] ⇌ 5,6,7,8-Tetrahydrofolate [chloroplast]
   Note: 10.1111/j.1399-3054.2006.00587.x

2. Folylpolyglutamate synthase, second glutamate, EC 6.3.2.17
   Adenosine 5-triphosphate + Glutamate + 2 H+, proton + 5,6,7,8-Tetrahydrofolate ⇌ Adenosine 5-diphosphate + Orthophosphate + THF-L-glutamate; Tetrahydropteroyldiglutamate;  (chloroplast)
   Genes: LOC11429316 or LOC11430199

3. Folylpolyglutamate synthase, third glutamate, EC 6.3.2.17
   Adenosine 5-triphosphate + Glutamate + THF-L-glutamate; Tetrahydropteroyldiglutamate; ⇌ Adenosine 5-diphosphate + Orthophosphate + Tetrahydropteroyltri-L-glutamate  (chloroplast)
   Genes: LOC11429316 or LOC11430199

4. chorismate:L-glutamine aminotransferase; 2.6.1.85
   Glutamine + H+, proton + Chorismate → Glutamate + 4-Amino-4-deoxychorismate  (chloroplast)

5. 4-amino-4-deoxychorismate pyruvate-lyase; 4.1.3.38
   4-Amino-4-deoxychorismate → Pyruvate + H+, proton + 4-Aminobenzoate; p-ABA  (chloroplast)

6. p-ABA transporter, precursor for THF production
   4-Aminobenzoate; p-ABA [chloroplast] → 4-Aminobenzoate; p-ABA [cytosol] + THF biosynthesis ex-/import constraint [chloroplast]
   Note: 10.1111/j.1399-3054.2006.00587.x

Genes: LOC11429316, LOC11430199

Subsystem: THF biosynthesis